Cardiolipin Biosynthesis CL(a-13:0/i-15:0/i-14:0/i-16:0) (SMP0046376, PW047282)

Organism: Homo sapiens
Category: Disease

Description:
Cardiolipin (CL) is an important component of the inner mitochondrial membrane where it constitutes about 20% of the total lipid composition. It is essential for the optimal function of numerous enzymes that are involved in mitochondrial energy metabolism. (Wikipedia) Cardiolipin biosynthesis occurs mainly in the mitochondria, but there also exists an alternative synthesis route for CDP-diacylglycerol that takes place in the endoplasmic reticulum. This second route may supplement this pathway. All membrane-localized enzymes are coloured dark green in the image. First, dihydroxyacetone phosphate (or glycerone phosphate) from glycolysis is used by the cytosolic enzyme glycerol-3-phosphate dehydrogenase [NAD(+)] to synthesize sn-glycerol 3-phosphate. Second, the mitochondrial outer membrane enzyme glycerol-3-phosphate acyltransferase esterifies an acyl-group to the sn-1 position of sn-glycerol 3-phosphate to form 1-acyl-sn-glycerol 3-phosphate (lysophosphatidic acid or LPA). Third, the enzyme 1-acyl-sn-glycerol-3-phosphate acyltransferase converts LPA into phosphatidic acid (PA or 1,2-diacyl-sn-glycerol 3-phosphate) by esterifying an acyl-group to the sn-2 position of the glycerol backbone. PA is then transferred to the inner mitochondrial membrane to continue cardiolipin synthesis. Fourth, magnesium-dependent phosphatidate cytidylyltransferase catalyzes the conversion of PA into CDP-diacylglycerol. Fifth, CDP-diacylglycerol--glycerol-3-phosphate 3-phosphatidyltransferase synthesizes phosphatidylglycerophosphate (PGP). Sixth, phosphatidylglycerophosphatase and protein-tyrosine phosphatase dephosphorylates PGP to form phosphatidylglycerol (PG). Last, cardiolipin synthase catalyzes the synthesis of cardiolipin by transferring a phosphatidyl group from a second CDP-diacylglycerol to PG. It requires a divalent metal cation cofactor. Newly synthesized cardiolipins undergo remodeling, a process carried out by the enzyme tafazzin. A mutated tafazzin gene disrupts this post-synthetic remodeling and causes Barth syndrome (BTHS), an X-linked human disease (PMID: 16973164). BTHS patients seem to lack acyl specificity and consequently, many potential cardiolipin species can exist (PMID: 16226238).

Proteins:
Phosphatidate cytidylyltransferase 2 (CDS2, O95674); Cardiolipin synthase (CRLS1, Q9UJA2); CDP-diacylglycerol--glycerol-3-phosphate 3-phosphatidyltransferase, mitochondrial (PGS1, Q32NB8); Glycerol-3-phosphate acyltransferase 1, mitochondrial (GPAM, Q9HCL2); Glycerol-3-phosphate dehydrogenase [NAD(+)], cytoplasmic (GPD1, P21695); Phosphatidylglycerophosphatase and protein-tyrosine phosphatase 1 (PTPMT1, Q8WUK0); 1-acyl-sn-glycerol-3-phosphate acyltransferase epsilon (AGPAT5, Q9NUQ2)

Metabolites:
Anteisotridecanoyl-CoA; CDP-DG(a-13:0/i-15:0); CDP-DG(i-14:0/i-16:0); CL(a-13:0/i-15:0/i-14:0/i-16:0); Coenzyme A; Cytidine monophosphate; Cytidine triphosphate; Dihydroxyacetone phosphate; Glycerol 3-phosphate; Hydrogen Ion; Isopentadecanoyl-CoA; LPA(a-13:0/0:0); NAD; NADH; PA(a-13:0/i-15:0); PG(a-13:0/i-15:0); PGP(a-13:0/i-15:0); Phosphate; Pyrophosphate; Water

Steps:
1. NADH + Dihydroxyacetone phosphate + Hydrogen Ion => NAD + Glycerol 3-phosphate; enzyme: Glycerol-3-phosphate dehydrogenase [NAD(+)], cytoplasmic (GPD1)
2. Anteisotridecanoyl-CoA + Glycerol 3-phosphate => Coenzyme A + LPA(a-13:0/0:0); enzyme: Glycerol-3-phosphate acyltransferase 1, mitochondrial (GPAM)
3. Isopentadecanoyl-CoA + LPA(a-13:0/0:0) => Coenzyme A + PA(a-13:0/i-15:0); enzyme: 1-acyl-sn-glycerol-3-phosphate acyltransferase epsilon (AGPAT5)
4. Cytidine triphosphate + PA(a-13:0/i-15:0) => CDP-DG(a-13:0/i-15:0) + Pyrophosphate; enzyme: Phosphatidate cytidylyltransferase 2 (CDS2); EC 2.7.7.41
5. CDP-DG(a-13:0/i-15:0) + Glycerol 3-phosphate => Cytidine monophosphate + PGP(a-13:0/i-15:0); enzyme: CDP-diacylglycerol--glycerol-3-phosphate 3-phosphatidyltransferase, mitochondrial (PGS1); EC 2.7.8.5
6. Water + PGP(a-13:0/i-15:0) => PG(a-13:0/i-15:0) + Phosphate; enzyme: Phosphatidylglycerophosphatase and protein-tyrosine phosphatase 1 (PTPMT1)
7. CDP-DG(i-14:0/i-16:0) + PG(a-13:0/i-15:0) => Cytidine monophosphate + CL(a-13:0/i-15:0/i-14:0/i-16:0); enzyme: Cardiolipin synthase (CRLS1)

Linked pathways:
Glycolysis via Dihydroxyacetone phosphate

References:
PMID 16678169, PMID 21173190, PMID 22409430, PMID 18238778, PMID 16460752, PMID 24549054, PMID 7772607, PMID 14702039, PMID 17974005